Cysteine and methionine metabolism in Schleiferilactobacillus perolens DSM 12744
Subsystem of Lactobacillus perolens DSM 12744 (Tjmoutinho/Lactobacillus), a genome-scale metabolic model of Schleiferilactobacillus perolens DSM 12744. It holds 8 reactions and 10 genes.
The model file names no subsystems; reactions are grouped by the subsystem or pathway that their identifiers have in BiGG, VMH, KEGG or MetaCyc, so a group may be only a fragment of its pathway.

1. Methylthioadenosine methylthioribohydrolase, EC 3.2.2.16, 3.2.2.9
   H2O + 5-Methylthioadenosine <=> Adenine + 5-Methylthio-D-ribose  (cytosol)
   Genes: 1423792_._3_._peg_._1383 and 1423792_._3_._peg_._1383

2. S-Adenosyl-L-homocysteine homocysteinylribohydrolase, EC 3.2.2.9
   H2O + S-Adenosyl-homocysteine <=> Adenine + S-Ribosylhomocysteine  (cytosol)
   Genes: 1423792_._3_._peg_._1383 and 1423792_._3_._peg_._1383

3. 5-Methyltetrahydropteroyltri-L-glutamate:L-homocysteine S-methyltransferase, EC 2.1.1.14
   Homocysteine + 5-Methyltetrahydropteroyltri-L-glutamate <=> L-Methionine + Tetrahydropteroyltri-L-glutamate  (cytosol)
   Genes: 1423792_._3_._peg_._2006

4. ATP:L-methionine S-adenosyltransferase, EC 2.5.1.6
   H2O + ATP + L-Methionine => Phosphate + PPi + S-Adenosyl-L-methionine + H+  (cytosol)
   Genes: 1423792_._3_._peg_._1649

5. L-Cysteine hydrogen-sulfide-lyase (deaminating; pyruvate-forming), EC 4.1.99.1, 4.4.1.1, 4.4.1.28
   H2O + L-Cysteine => NH3 + Pyruvate + H+ + H2S  (cytosol)
   Genes: 1423792_._3_._peg_._363 or 1423792_._3_._peg_._982

6. 3-Mercaptolactate:NAD+ oxidoreductase, EC 1.1.1.27
   NAD + 3-Mercaptolactate <=> NADH + H+ + Mercaptopyruvate  (cytosol)
   Genes: 1423792_._3_._peg_._1073 or 1423792_._3_._peg_._1202 or 1423792_._3_._peg_._2115

7. rxn01905, EC 1.4.1.-
   H2O + NAD + 3-Sulfinoalanine <=> NADH + NH3 + H+ + 3-Sulfinopyruvate  (cytosol)
   Genes: 1423792_._3_._peg_._225

8. Succinyl-CoA:L-homoserine O-succinyltransferase, EC 2.3.1.46
   Succinyl-CoA + L-Homoserine => CoA + O-Succinyl-L-homoserine  (cytosol)
   Genes: 1423792_._3_._peg_._1983